superpathway of acetyl-CoA biosynthesis in Citrus x clementina
Subsystem of Citrus_clementina_SEED_model (dengxiao01/model_contorl), a genome-scale metabolic model of Citrus x clementina. It holds 5 reactions and 5 genes.
The model file names no subsystems; reactions are grouped by the subsystem or pathway that their identifiers have in BiGG, VMH, KEGG or MetaCyc, so a group may be only a fragment of its pathway.

1. RXN0-1132, EC 1.8.1.4
   NAD + Pyruvate-dehydrogenase-dihydrolipoate <-> NADH + H+ + Pyruvate-dehydrogenase-lipoate  (nucleus_0)
   Genes: Ciclev10004547m

2. dihydrolipoyl acetyltransferase d0, EC 2.3.1.12
   CoA + Pyruvate-dehydrogenase-acetylDHlipoyl -> Acetyl-CoA + Pyruvate-dehydrogenase-dihydrolipoate  (stroma_0)
   Genes: Ciclev10030940m or Ciclev10001084m or Ciclev10031397m or Ciclev10025308m

3. RXN0-1132, EC 1.8.1.4
   NAD + Pyruvate-dehydrogenase-dihydrolipoate <-> NADH + H+ + Pyruvate-dehydrogenase-lipoate  (stroma_0)
   Genes: Ciclev10004547m

4. dihydrolipoyl acetyltransferase m0, EC 2.3.1.12
   CoA + Pyruvate-dehydrogenase-acetylDHlipoyl -> Acetyl-CoA + Pyruvate-dehydrogenase-dihydrolipoate  (mitochondria_0)
   Genes: Ciclev10030940m or Ciclev10001084m or Ciclev10031397m or Ciclev10025308m

5. RXN0-1132, EC 1.8.1.4
   NAD + Pyruvate-dehydrogenase-dihydrolipoate <-> NADH + H+ + Pyruvate-dehydrogenase-lipoate  (mitochondria_0)
   Genes: Ciclev10004547m

Genes: Ciclev10004547m, Ciclev10030940m, Ciclev10001084m, Ciclev10031397m, Ciclev10025308m